Butanoate metabolism in Lachnoanaerobaculum saburreum DNF00896
Subsystem of AGORA2 Lachnoanaerobaculum saburreum DNF00896, a genome-scale metabolic model of Lachnoanaerobaculum saburreum DNF00896, version 2.01. It holds 7 reactions and 8 genes.
Reactions are grouped by the subsystem they have in other AGORA2 strains.

- crotonoyl-CoA(4-) + proton + Nicotinamide adenine dinucleotide - reduced => Butanoyl-CoA + Nicotinamide adenine dinucleotide in the cytoplasm. acyl-CoA dehydrogenase (butanoyl-CoA), encoded by HMPREF1866_RS14240 or HMPREF1866_RS04265 or HMPREF1866_RS00415 or HMPREF1866_RS07695.
- Acetoacetate + Butanoyl-CoA <=> Acetoacetyl-CoA + Butyrate in the cytoplasm. butyrate---acetoacetate CoA-transferase (EC 2.8.3.9), encoded by HMPREF1866_RS07715 or HMPREF1866_RS07720.
- Acetoacetyl-CoA + proton + Nicotinamide adenine dinucleotide phosphate - reduced => (S)-3-hydroxybutanoyl-CoA(4-) + Nicotinamide adenine dinucleotide phosphate in the cytoplasm. acetoacetyl-CoA reductase reversible, encoded by HMPREF1866_RS07700 or HMPREF1866_RS10630.
- (S)-3-hydroxybutanoyl-CoA(4-) <=> (R)-3-hydroxybutanoyl-CoA(4-) in the cytoplasm. (S)-3-Hydroxybutanoyl-coa[c] 3-epimerase (EC 5.1.2.3), no gene assigned.
- Acetate + Butanoyl-CoA => Acetyl-CoA + Butyrate in the cytoplasm. Butyryl-CoA:acetate CoA-transferase (EC 2.8.3.8), no gene assigned.
- crotonoyl-CoA(4-) + Oxidized ferredoxin + 2 proton + 2 Nicotinamide adenine dinucleotide - reduced <=> Butanoyl-CoA + Reduced ferredoxin + 2 Nicotinamide adenine dinucleotide in the cytoplasm. Conversion of crotonoyl-CoA to butyryl-CoA by Bcd-Etf complex, no gene assigned.
- Reduced ferredoxin [cytoplasm] + Nicotinamide adenine dinucleotide [cytoplasm] <=> Oxidized ferredoxin [cytoplasm] + proton [extracellular] + Nicotinamide adenine dinucleotide - reduced [cytoplasm]. Ferredoxin:NAD oxidoreductase, generating a proton motive force (EC 1.18.1.3), no gene assigned.

Genes: HMPREF1866_RS14240, HMPREF1866_RS04265, HMPREF1866_RS00415, HMPREF1866_RS07695, HMPREF1866_RS07715, HMPREF1866_RS07720, HMPREF1866_RS07700, HMPREF1866_RS10630